Organism: Rattus norvegicus
Category: Metabolite Pathway / Metabolic
Propagated by homology from SMP001

## Steps
1. PC(22:1(13Z)/24:1(15Z)) + L-Serine => PS(22:1(13Z)/24:1(15Z)) + Choline; catalyst: Phosphatidylserine synthase 1 (Ptdss1); EC 2.7.8.-
2. Transport: PS(22:1(13Z)/24:1(15Z)) [Endoplasmic Reticulum Membrane] => PS(22:1(13Z)/24:1(15Z)) [Mitochondrial Inner Membrane]
3. PS(22:1(13Z)/24:1(15Z)) => Carbon dioxide + PE(22:1(13Z)/24:1(15Z)); catalyst: Phosphatidylserine decarboxylase proenzyme, mitochondrial (Pisd)
4. Transport: PE(22:1(13Z)/24:1(15Z)) [Endoplasmic Reticulum Membrane] => PE(22:1(13Z)/24:1(15Z)) [Mitochondrial Inner Membrane]
5. Ethanolamine + Adenosine triphosphate => Adenosine diphosphate + Hydrogen Ion + O-Phosphoethanolamine; catalyst: Choline/ethanolamine kinase (Chka); EC 2.7.1.82
6. Cytidine triphosphate + O-Phosphoethanolamine => CDP-Ethanolamine + Pyrophosphate; catalyst: Ethanolamine-phosphate cytidylyltransferase (Pcyt2); EC 2.7.7.14
7. DG(22:1(13Z)/24:1(15Z)/0:0) + CDP-Ethanolamine => Cytidine monophosphate + PE(22:1(13Z)/24:1(15Z)); catalyst: Cholinephosphotransferase 1 (Chpt1)

## Linked pathways
Phosphatidylcholine Biosynthesis via PC(22:1(13Z)/24:1(15Z))

## Proteins
Phosphatidylserine decarboxylase proenzyme, mitochondrial (Pisd, D3ZAW2); Phosphatidylserine synthase 1 (Ptdss1, Q5PQL5); Ethanolamine-phosphate cytidylyltransferase (Pcyt2, O88637); Choline kinase alpha (Chka, Q01134); Cholinephosphotransferase 1 (Chpt1, Q66H21)

## Metabolites
Adenosine diphosphate; Adenosine triphosphate; CDP-Ethanolamine; Carbon dioxide; Choline; Cytidine monophosphate; Cytidine triphosphate; DG(22:1(13Z)/24:1(15Z)/0:0); Ethanolamine; Hydrogen Ion; L-Serine; O-Phosphoethanolamine; PC(22:1(13Z)/24:1(15Z)); PE(22:1(13Z)/24:1(15Z)); PS(22:1(13Z)/24:1(15Z)); Pyrophosphate

## Summary
Phosphatidylethanolamines (PE) are a class of phospholipids that incorporate a phosphoric acid headgroup into a diacylglycerol backbone. They are the second most abundant phospholipid in eukaryotic cell membranes, and contrary to phosphatidylcholine, it is concentrated with phosphatidylserine in the cell membrane's inner leaflet. In the visualization, all enzymes that are dark green in colour are membrane-localized. The first pathway synthesizes phosphatidylethanolamine from ethanolamine via the Kennedy pathway. First, the cytosol-localized enzyme choline/ethanolamine kinase catalyzes the conversion of choline into phosphocholine. Second, choline-phosphate cytidylyltransferase, localized to the endoplasmic reticulum membrane, catalyzes the conversion of phosphocholine to CDP-choline. Last, choline/ethanolaminephosphotransferase catalyzes phosphatidylcholine biosynthesis from CDP-choline. It requires either magnesium or manganese ions as cofactors. Phosphatidylethanolamine is also synthesized from phosphatidylserine at the mitochondrial inner membrane by phosphatidylserine decarboxylase. Phosphatidylserine, itself, is synthesized using a base-exchange reaction with phosphatidylcholine. This reaction is catalyzed by phosphatidylserine synthase which is located in the endoplasmic reticulum membrane.

## References
PMID 15057822, PMID 15632090, PMID 22673903, PMID 15489334, PMID 6862014, PMID 2618245

Pathway: Phosphatidylethanolamine Biosynthesis PE(22:1(13Z)/24:1(15Z)) (SMP0087886, PW088905)